One subsystem of Cupriavidus_1 (cgj-tang/MAMBO_MCMC_run), a genome-scale metabolic model of an organism or community that the file does not name: 8 reactions and 10 genes.
The model file names no subsystems; reactions are grouped by the subsystem or pathway that their identifiers have in BiGG, VMH, KEGG or MetaCyc, so a group may be only a fragment of its pathway.

1. Acetyl-CoA:D-glucosamine-1-phosphate N-acetyltransferase, EC 2.3.1.157
   Acetyl-CoA + D-Glucosamine1-phosphate => CoA + H+ + N-Acetyl-D-glucosamine1-phosphate  (cytosol_0)
   Genes: (kb|g.1152.peg.5830) and (kb|g.1152.peg.5830)

2. UTP:N-acetyl-alpha-D-glucosamine-1-phosphate uridylyltransferase, EC 2.7.7.23
   UTP + N-Acetyl-D-glucosamine1-phosphate <=> PPi + UDP-N-acetylglucosamine  (cytosol_0)
   Genes: (kb|g.1152.peg.5830) and (kb|g.1152.peg.5830)

3. Phosphoenolpyruvate:UDP-N-acetyl-D-glucosamine, EC 2.5.1.7
   UDP-N-acetylglucosamine + Phosphoenolpyruvate <=> Phosphate + H+ + UDP-N-acetylglucosamine enolpyruvate  (cytosol_0)
   Genes: kb|g.1152.peg.3973

4. UDP-N-acetylmuramate:NADP+ oxidoreductase, EC 1.1.1.158, 1.3.1.98
   NADP + UDP-MurNAc <=> NADPH + H+ + UDP-N-acetylglucosamine enolpyruvate  (cytosol_0)
   Genes: kb|g.1152.peg.2080

5. UDP-N-acetyl-D-glucosamine 4-epimerase, EC 5.1.3.2, 5.1.3.7
   UDP-N-acetylglucosamine <=> UDP-N-acetyl-D-galactosamine  (cytosol_0)
   Genes: (kb|g.1152.peg.2599) or (kb|g.1152.peg.3374) or (kb|g.1152.peg.1316) or (kb|g.1152.peg.3506)

6. D-Glucosamine 1-phosphate 1,6-phosphomutase, EC 5.4.2.10
   D-Glucosamine1-phosphate <=> D-Glucosamine phosphate  (cytosol_0)
   Genes: kb|g.1152.peg.2553

7. D-Glucosamine-6-phosphate ketol-isomerase(deaminating), EC 3.5.99.6
   H2O + D-Glucosamine phosphate => NH3 + D-fructose-6-phosphate  (cytosol_0)
   Genes: kb|g.1152.peg.6395

8. N-Acetyl-D-glucosamine-6-phosphate amidohydrolase, EC 3.5.1.25
   H2O + N-Acetyl-D-glucosamine 6-phosphate <=> Acetate + D-Glucosamine phosphate  (cytosol_0)
   Genes: kb|g.1152.peg.6465

Genes: kb|g.1152.peg.5830, kb|g.1152.peg.3973, kb|g.1152.peg.2599, kb|g.1152.peg.3374, kb|g.1152.peg.1316, kb|g.1152.peg.3506, kb|g.1152.peg.2553, kb|g.1152.peg.6395, kb|g.1152.peg.6465, kb|g.1152.peg.2080

Subsystem: Amino sugar and nucleotide sugar metabolism